One subsystem of Path2Models BMID000000141226, a genome-scale metabolic model of Desulfovibrio aespoeensis (strain ATCC 700646 / DSM 10631 / Aspo-2): 2 reactions and 1 gene.
The model assigns no subsystems; reactions are grouped by the KEGG pathway of their KEGG reaction, so a group may be only a fragment of its pathway. Arrows are two-way because the pipeline did not curate directions.

1. 4-carboxymethylenebut-2-en-4-olide lactonohydrolase, EC 3.1.1.45
   H2O + trans-dienelactone ⇌ H(+) + maleylacetate  (intracellular)
   Genes: MetaCyc_GH9Z_951_MONOMER
   KEGG R06838

2. 4-Carboxymethylenebut-2-en-4-olide lactonohydrolase, EC 3.1.1.45
   H2O + 4-carboxylatomethylenebut-2-en-4-olide ⇌ H(+) + maleylacetate  (intracellular)
   Genes: MetaCyc_GH9Z_951_MONOMER
   KEGG R03893

Subsystem: Chlorocyclohexane and chlorobenzene degradation